Valine, leucine, and isoleucine metabolism in an organism or community that the file does not name
Subsystem of ModelinRefCondition_cgly_c (bgoli/cbmpy-dev), a genome-scale metabolic model of an organism or community that the file does not name. It holds 14 reactions.
The model file names no subsystems; reactions are grouped by the subsystem or pathway that their identifiers have in BiGG, VMH, KEGG or MetaCyc, so a group may be only a fragment of its pathway.

1. 3-isopropylmalate dehydrogenase reversible (IPMD), EC 1.1.1.85
   NAD+ + 3-Carboxy-2-hydroxy-4-methylpentanoate -> H+ + NADH + 3-Carboxy-4-methyl-2-oxopentanoate  (cytosol)

2. 2-Oxo-4-methyl-3-carboxypentanoate decarboxylation (OMCDC), EC 1.1.1.85
   H+ + 3-Carboxy-4-methyl-2-oxopentanoate -> CO2 + 4-Methyl-2-oxopentanoate  (cytosol)

3. leucine transaminase (irreversible) (LEUTAi), EC 2.6.1.42, 2.6.1.6, 2.6.1.67
   L-Glutamate + 4-Methyl-2-oxopentanoate -> 2-Oxoglutarate + L-Leucine  (cytosol)

4. valine transaminase (VALTA), EC 2.6.1.42, 2.6.1.6
   2-Oxoglutarate + L-Valine <-> L-Glutamate + 3-Methyl-2-oxobutanoate  (cytosol)

5. 2-isopropylmalate synthase (IPPS), EC 2.3.3.13
   H2O + Acetyl-CoA + 3-Methyl-2-oxobutanoate -> H+ + CoA + 3-Carboxy-3-hydroxy-4-methylpentanoate  (cytosol)

6. 2-isopropylmalate hydratase (IPPMIb), EC 4.2.1.33
   H2O + 2-Isopropylmaleate <-> 3-Carboxy-3-hydroxy-4-methylpentanoate  (cytosol)

7. leucine transaminase (LEUTA), EC 2.6.1.42, 2.6.1.6, 2.6.1.67
   2-Oxoglutarate + L-Leucine <-> L-Glutamate + 4-Methyl-2-oxopentanoate  (cytosol)

8. isoleucine transaminase (ILETA), EC 2.6.1.42
   2-Oxoglutarate + L-Isoleucine <-> L-Glutamate + (S)-3-Methyl-2-oxopentanoate  (cytosol)

9. Dihydroxy-acid dehydratase (2,3-dihydroxy-3-methylpentanoate) (DHAD2), EC 4.2.1.9
   (R)-2,3-Dihydroxy-3-methylpentanoate -> H2O + (S)-3-Methyl-2-oxopentanoate  (cytosol)

10. acetolactate synthase (ACLS), EC 2.2.1.6
   H+ + 2 Pyruvate -> CO2 + (S)-2-Acetolactate  (cytosol)

11. L-threonine deaminase (THRD_L), EC 4.3.1.19
   L-Threonine -> Ammonium + 2-Oxobutanoate  (cytosol)

12. 2-aceto-2-hydroxybutanoate synthase (ACHBS), EC 2.2.1.6
   H+ + Pyruvate + 2-Oxobutanoate -> CO2 + (S)-2-Aceto-2-hydroxybutanoate  (cytosol)

13. 3-isopropylmalate dehydratase (IPPMIa), EC 4.2.1.33
   3-Carboxy-2-hydroxy-4-methylpentanoate <-> H2O + 2-Isopropylmaleate  (cytosol)

14. dihydroxy-acid dehydratase (2,3-dihydroxy-3-methylbutanoate) (DHAD1), EC 4.2.1.9
   (R)-2,3-Dihydroxy-3-methylbutanoate -> H2O + 3-Methyl-2-oxobutanoate  (cytosol)